AGORA2 Staphylococcus aureus subsp aureus 21340: Propanoate metabolism
Organism: Staphylococcus aureus subsp aureus 21340
5 reactions and 7 genes.

reaction | equation | compartment | EC | gene rule | PMID
AACOAT: Acetoacetyl Coenzyme A:Acetate Coa-Transferase | Acetoacetate + ATP + Coenzyme A -> Acetoacetyl-CoA + AMP + Diphosphate | cytosol | 6.2.1.16 | unknown gene and (SA21340_RS07850 or SA21340_RS05035 or SA21340_RS04795) | -
OBTFL: 2-Oxobutanoate formate lyase | 2-Oxobutanoate + Coenzyme A -> Formate + Propanoyl-CoA | cytosol | 2.3.1.54 | SA21340_RS04840 | -
PTA2: Phosphate acetyltransferase | hydrogenphosphate + Propanoyl-CoA -> Coenzyme A + Propanoyl phosphate | cytosol | 2.3.1.8 | SA21340_RS07785 | -
PPAKr: Propionate kinase | ADP + Propanoyl phosphate <-> ATP + Propionate | cytosol | 2.7.2.1 | SA21340_RS15430 | -
ACCOAL: Acetate Coenzyme A Ligase (ADP-Forming) | ATP + Coenzyme A + Propionate -> ADP + hydrogenphosphate + Propanoyl-CoA | cytosol | 6.2.1.13 | SA21340_RS15320 and unknown gene | -

Genes: SA21340_RS07850, SA21340_RS05035, SA21340_RS04795, SA21340_RS15320, SA21340_RS04840, SA21340_RS15430, SA21340_RS07785